AGORA2 Staphylococcus aureus subsp aureus 21200, a genome-scale metabolic model of Staphylococcus aureus subsp aureus 21200: subsystems with one or two reactions

Polycyclic aromatic hydrocarbon degradation
1. Salicylate hydroxylase (EC 1.14.13.1) (1H2NPTH)
   1-Hydroxy-2-naphthoate + 2 H+ + NADH + O2 → 1,2-Naphthalenediol + CO2 + H2O + NAD+  (cytosol)
   Genes: SA21200_RS10155
2. salicylate,NADH:oxygen oxidoreductase (1-hydroxylating, decarboxylating) (SALCACD), EC 1.14.13.1
   H+ + NADH + O2 + Salicylic acid, o-Hydroxybenzoic acid → Catechol + CO2 + H2O + NAD+  (cytosol)
   Genes: SA21200_RS10155

Benzoate degradation
1. 4-oxalocrotonate tautomerase (2HMCOXT), EC 5.3.2.6
   2-Hydroxymuconate ⇌ 4-Oxalocrotonate  (cytosol)
   Genes: SA21200_RS05105

Aminobenzoate degradation
1. 4-Nitrophenyl phosphate phosphohydrolase (4NTPPH2), EC 3.1.3.1, 3.1.3.2, 3.1.3.41
   4-nitrophenyl phosphate(2-) + H2O → H+ + phosphate + 4-Hydroxynitrobenzene, p-Nitrophenol  (cytosol)
   Genes: SA21200_RS04635
2. Acylamide aminohydrolase (BZAMAH), EC 3.5.1.4
   Benzamide + H2O → benzoate + Ammonium  (cytosol)
   Genes: SA21200_RS08010

Methane metabolism
1. D-arabino-3-Hexulose 6-phosphate formaldehyde-lyase (AB6P3HXLL), EC 4.1.2.43
   formaldehyde + D-ribulose 5-phosphate(2-) ⇌ D-arabino-6-Phospho-hex-3-ulose  (cytosol)
   Genes: SA21200_RS04825
2. 6-phospho-3-hexuloisomerase (6P3HXI), EC 5.3.1.27
   D-arabino-6-Phospho-hex-3-ulose ⇌ D-Fructose 6-phosphate  (cytosol)
   Genes: SA21200_RS04820

Oxidative phosphorylation
1. Cytochrome Cbb3 oxidase (Ubiquinol) (CCOuq), EC 1.10.3.10
   4 H+ [cytosol] + 0.5 O2 [cytosol] + Ubiquinol-8 [cytosol] → H2O [cytosol] + 4 H+ [extracellular space] + Ubiquinone-8 [cytosol]
   Genes: 904730.3.2262_12.peg or 904730.3.2263_11.peg or 904730.3.2264_9.peg or 904730.3.2265_10.peg
2. Inorganic Diphosphatase (PPA), EC 3.6.1.1
   H2O + Diphosphate → H+ + 2 phosphate  (cytosol)
   Genes: SA21200_RS07870

tRNA Charging
1. glutamyl-tRNA reductase (GLUTRR), EC 1.2.1.70
   L-Glutamyl-tRNA(Glu) + H+ + NADPH → L-Glutamate 1-semialdehyde + NADP+ + tRNA (Glu)  (cytosol)
   Genes: SA21200_RS06535
2. Glutamyl-tRNA synthetase (GLUTRS), EC 6.1.1.17
   ATP + L-glutamate + tRNA (Glu) → AMP + L-Glutamyl-tRNA(Glu) + Diphosphate  (cytosol)
   Genes: SA21200_RS07525

Miscellaneous
1. Carboxylic Acid Dissociation (H2CO3D), EC 4.2.1.1
   CO2 + H2O ⇌ H+ + Bicarbonate  (cytosol)

Selenoamino acid metabolism
1. Cystathionine Gamma-Lyase (HMR_7137), EC 4.4.1.1
   H2O + selenomethionine ⇌ 2-Oxobutanoate + Methaneselenol + Ammonium  (cytosol)
   Genes: 904730.3.972.peg

Biosynthesis of siderophore group nonribosomal peptides
1. isochorismatase (ICHORT), EC 3.3.2.1
   H2O + Isochorismate → 2,3-Dihydro-2,3-dihydroxybenzoate + Pyruvate  (cytosol)
   Genes: SA21200_RS10230

Nitrogen metabolism
1. nitric oxide dioxygenase (NODOx), EC 1.14.12.17
   NADH + 2 Nitric oxide + 2 O2 → H+ + NAD+ + 2 Nitrate  (cytosol)
   Genes: 904730.3.6_87.peg
2. nitric oxide dioxygenase (NODOy), EC 1.14.12.17
   NADPH + 2 Nitric oxide + 2 O2 → H+ + NADP+ + 2 Nitrate  (cytosol)
   Genes: 904730.3.6_87.peg

Lipoate metabolism
1. RE1944 (RE1944C), EC 2.3.1.65
   ATP + Lipoate ⇌ lipoyl-AMP(1-) + Diphosphate  (cytosol)
   Genes: SA21200_RS15350 or SA21200_RS09230

Sulfur metabolism
1. sulfite reductase (NADPH2) (SULRi), EC 1.8.1.2
   5 H+ + 3 NADPH + Sulfite → 3 H2O + Hydrogen sulfide + 3 NADP+  (cytosol)
   Genes: 904730.3.128_15.peg
2. Thioredoxin reductase (EC 1.8.1.9) (TRDRr)
   H+ + NADPH + Oxidized thioredoxin ⇌ NADP+ + Reduced thioredoxin  (cytosol)
   Genes: SA21200_RS12130 or SA21200_RS08175 or SA21200_RS05665

Others
1. Peptide-methionine thioredoxin-disulfide S-oxidoreductase (TRDOXOX)
   H2O + Peptide-L-methionine + Oxidized thioredoxin ⇌ Peptide-L-methionine (R)-S-oxide + Reduced thioredoxin  (cytosol)
   Genes: SA21200_RS05400